AGORA2 Escherichia coli O45 H2 str 03 EN 705: Tyrosine metabolism
Organism: Escherichia coli O45 H2 str 03 EN 705
16 reactions and 17 genes.

- 3-Hydroxyphenylacetate + H+ + NADH + O2 => (3,4-dihydroxyphenyl)acetate + H2O + NAD+ in the cytosol. 3-Hydroxyphenylacetate,NADH:oxygen oxidoreductase (3-hydroxylating) (EC 1.14.13.3), encoded by KEU_RS0120290.
- (3,4-dihydroxyphenyl)acetate + O2 => 5-Carboxymethyl-2-hydroxymuconate semialdehyde + H+ in the cytosol. 3,4-dihydroxyphenylacetate 2,3-dioxygenase (EC 1.13.11.15), encoded by KEU_RS0120320.
- 5-Carboxymethyl-2-hydroxymuconate semialdehyde + H2O + NAD+ => 5-Carboxymethyl-2-hydroxymuconate + 2 H+ + NADH in the cytosol. 4 carboxy 2 hydroxymuconate 6 semialdehyde dehydrogenase (EC 1.1.1.312), encoded by KEU_RS0120325.
- 5-Carboxymethyl-2-hydroxymuconate <=> 5-Carboxy-2-oxohept-3-enedioate in the cytosol. 5 carboxymethyl 2 hydroxymuconate delta isomerase (EC 5.3.3.10), encoded by KEU_RS0120315.
- 5-Carboxy-2-oxohept-3-enedioate + H+ => 2-Hydroxyhepta-2-4-dienedioate + CO2 in the cytosol. 5 carboxy 2 oxohept 3 enedioate decarboxylation (EC 4.1.1.68), encoded by KEU_RS0120330.
- 2-Hydroxyhepta-2-4-dienedioate <=> 2-Oxohept-3-ene-1,7-dioate in the cytosol. 2-hydroxyhepta-2,4-diene-1,7-dioate isomerase (EC 4.1.1.68), encoded by KEU_RS0120330.
- 2-Oxohept-3-ene-1,7-dioate + H2O => 2,4-Dihydroxyhept-2-enedioate in the cytosol. 2-oxo-hept-3-ene-1,7-dioate hydratase (EC 4.2.1.-), encoded by KEU_RS0120310.
- 2,4-Dihydroxyhept-2-enedioate => Pyruvate + Succinic semialdehyde in the cytosol. 2,4-dihydroxyhept-2-ene-1,7-dioic acid aldolase (EC 4.1.2.52), encoded by KEU_RS0120305.
- 4-hydroxyphenylacetate + H+ + NADH + O2 => (3,4-dihydroxyphenyl)acetate + H2O + NAD+ in the cytosol. 4-hydroxyphenylacetate,nadh[c]:oxygen oxidoreductase (3-hydroxylating) (EC 1.14.13.3), encoded by KEU_RS0120290.
- L-Arogenate + NAD+ <=> CO2 + NADH + L-tyrosine in the cytosol. Arogenate dehydrogenase (NAD+) (EC 1.3.1.43), encoded by 1078033.4.2727_10_23.peg.
- S-Adenosyl-L-methionine + NADPH + L-tyrosine <=> 5-Deoxyadenosine + H+ + Iminoglycine + L-methionine + NADP+ + p-Cresol in the cytosol. 2-iminoacetate synthase, encoded by 1078033.4.1571.peg.
- 2-Oxoglutarate + L-tyrosine <=> 3-(4-hydroxyphenyl)pyruvate + L-glutamate in the cytosol. Tyrosine Transaminase (EC 2.6.1.1, 2.6.1.5, 2.6.1.57, 2.6.1.9), encoded by 1078033.4.1807_21.peg or 1078033.4.282_21.peg or 1078033.4.3963_21.peg or 1078033.4.4477_16.peg or 1078033.4.4922_20.peg.
- 3-(4-hydroxyphenyl)pyruvate + O2 => CO2 + homogentisate in the cytosol. 4-Hydroxyphenylpyruvate:Oxygen Oxidoreductase (EC 1.13.11.27), encoded by KEU_RS0119640.
- NAD+ + Prephenate => 3-(4-hydroxyphenyl)pyruvate + CO2 + NADH in the cytosol. prephenate dehydrogenase (EC 1.3.1.12), encoded by 1078033.4.2727_10_23.peg.
- NADP+ + Prephenate => 3-(4-hydroxyphenyl)pyruvate + CO2 + NADPH in the cytosol. PrephenateNADP+ oxidoreductase(decarboxylating) (EC 1.3.1.13), encoded by KEU_RS0113705.
- H2O + O2 + Tyramine => (4-hydroxyphenyl)acetaldehyde + Hydrogen peroxide + Ammonium in the cytosol. Tyramine:Oxygen Oxidoreductase (Deaminating) (Flavin-Containing) (Cytosol) (EC 1.4.3.21, 1.4.3.4, 1.4.9.2, 1.4.99.4), encoded by KEU_RS0117630.